A KEGG organism pathway
Organism: Nocardioides jishulii (Prokaryotes > Bacteria > Actinomycetota > Nocardioides)
Projected from a reference pathway through KEGG orthologs, so not all of it need apply to this organism.
Only part of this genome's gene assignments is listed here.

## Reaction sequence 1
1. Nitrate => Nitrite. Nitrite + Acceptor + H2O <=> Nitrate + Reduced acceptor (R00798, EC 1.7.99.-). Catalysed by assimilatory nitrate reductase electron transfer subunit: FCL41_15645; nitrate reductase / nitrite oxidoreductase, alpha subunit: FCL41_13635; nitrate reductase / nitrite oxidoreductase, beta subunit: narH (FCL41_13630); assimilatory nitrate reductase catalytic subunit: FCL41_15650; nitrate reductase gamma subunit: narI (FCL41_13620). Alternatively: Nitrate + Hydroquinone <=> Nitrite + Quinone + H2O (R09497, EC 1.7.5.1). Catalysed by nitrate reductase / nitrite oxidoreductase, alpha subunit: FCL41_13635; nitrate reductase / nitrite oxidoreductase, beta subunit: narH; nitrate reductase gamma subunit: narI.
2. Nitrite => Ammonia. Ammonia + 3 NAD+ + 2 H2O <=> Nitrite + 3 NADH + 3 H+ (R00787, EC 1.7.1.15). Catalysed by nitrite reductase (NADH) large subunit: nirB (FCL41_15630); nitrite reductase (NADH) small subunit: nirD (FCL41_02820), nirD (FCL41_15625).

The pathway described above: Nitrogen cycle - Nocardioides jishulii
KEGG pathway noi01310
Class: Pathway map

This map is essentially the same as map00910 Nitrogen metabolism, but an emphasis here is how chemical compounds are transformed as a biogeochemical cycle and how different microorganisms are involved in specific transformation processes represented by KEGG module M numbers. They include: nitrogen fixation of converting atmospheric nitrogen to ammonia by diazotrophs, such as Rhizobium and Klebsiella, nitrification or oxidation of ammonia to nitrite and nitrate by denitrifying bacteria, such as Nitrosospira, denitrification or reduction of nitrate ultimately to molecular nitrogen by denitrifying bacteria, such as Pseudomonas, dissimilatory nitrate reduction from nitrate to ammonia by many bacteria including Enterobacteria, and annamox or anaerobic ammonium oxidation for conversion of nitrite and ammonium ion directly to molecular nitrogen by certain Planctomycetota. In the nitrogen cycle, eukaryotes are involved only in the energy-consuming assimilatory nitrate reduction. More details of organism groups responsible for each transformation step can be viewed from Taxonomy mapping.

## Modules complete in this genome
- Dissimilatory nitrate reduction, nitrate => ammonia (M00530)
